BiGGr 562_20517: Purine and Pyrimidine Biosynthesis
Organism: Escherichia coli (genome 562.20517)
29 reactions and 25 genes.

1. dihydroorotase, EC 3.5.2.3
   (S)-dihydroorotate + H2O <=> N-carbamoyl-L-aspartate(2-) + hydron  (cytosol)
   Genes: EMLEAOCG_02237

2. orotidine-5'-phosphate decarboxylase, EC 4.1.1.23
   hydron + orotidine 5'-phosphate(3-) => CO2 + uridine 5'-monophosphate(2-)  (cytosol)
   Genes: EMLEAOCG_01911

3. GMP reductase, EC 1.7.1.7
   guanosine 5'-monophosphate(2-) + 2 hydron + NADPH(4-) => IMP(2-) + NADP(3-) + ammonium  (cytosol)
   Genes: EMLEAOCG_03399

4. IMP cyclohydrolase, EC 2.1.2.3, 3.5.4.10
   H2O + IMP(2-) <=> 5-formamido-1-(5-phospho-D-ribosyl)imidazole-4-carboxamide(2-)  (cytosol)
   Genes: EMLEAOCG_03965

5. phosphoribosylaminoimidazolecarboxamide formyltransferase, EC 2.1.2.3
   (6R)-10-formyltetrahydrofolate(2-) + 5-amino-1-(5-phospho-D-ribosyl)imidazole-4-carboxamide(2-) <=> 5-formamido-1-(5-phospho-D-ribosyl)imidazole-4-carboxamide(2-) + (6S)-5,6,7,8-tetrahydrofolate(2-)  (cytosol)
   Genes: EMLEAOCG_03965

6. phosphoribosylglycinamide formyltransferase, EC 2.1.2.2
   (6R)-10-formyltetrahydrofolate(2-) + N(1)-(5-phospho-beta-D-ribosyl)glycinamide(1-) <=> N(2)-formyl-N(1)-(5-phospho-beta-D-ribosyl)glycinamide(2-) + hydron + (6S)-5,6,7,8-tetrahydrofolate(2-)  (cytosol)
   Genes: EMLEAOCG_00510

7. phosphoribosylformylglycinamidine synthase, EC 6.3.5.3
   ATP(4-) + N(2)-formyl-N(1)-(5-phospho-beta-D-ribosyl)glycinamide(2-) + L-glutamine + H2O => ADP(3-) + 2-formamido-N(1)-(5-O-phosphonato-beta-D-ribosyl)acetamidine + L-glutamate(1-) + hydron + phosphate  (cytosol)
   Genes: EMLEAOCG_00452

8. phosphoribosylglycinamide synthase, EC 6.3.4.13
   ATP(4-) + glycine + 5-phospho-beta-D-ribosylaminium(1-) <=> ADP(3-) + N(1)-(5-phospho-beta-D-ribosyl)glycinamide(1-) + hydron + phosphate  (cytosol)
   Genes: EMLEAOCG_03966

9. GAR transformylase-T, EC 2.1.2, 2.1.2.-
   ATP(4-) + formate + N(1)-(5-phospho-beta-D-ribosyl)glycinamide(1-) => ADP(3-) + N(2)-formyl-N(1)-(5-phospho-beta-D-ribosyl)glycinamide(2-) + hydron + phosphate  (cytosol)
   Genes: EMLEAOCG_01270

10. Phosphoribosylaminoimidazole synthase
   ATP(4-) + 2-formamido-N(1)-(5-O-phosphonato-beta-D-ribosyl)acetamidine => 5-amino-1-(5-phospho-D-ribosyl)imidazole + ADP(3-) + 2 hydron + phosphate  (cytosol)
   Genes: EMLEAOCG_00511

11. Phosphoribosylaminoimidazole carboxylase
   5-amino-1-(5-phospho-D-ribosyl)imidazole + ATP(4-) + hydrogencarbonate => 5-carboxylatoamino-1-(5-O-phosphonato-D-ribosyl)imidazole(3-) + ADP(3-) + hydron + phosphate  (cytosol)
   Genes: EMLEAOCG_02983

12. phosphoribosylaminoimidazole carboxylase (mutase rxn), EC 5.4.99.18
   5-amino-1-(5-phosphonato-D-ribosyl)imidazole-4-carboxylate <=> 5-carboxylatoamino-1-(5-O-phosphonato-D-ribosyl)imidazole(3-)  (cytosol)
   Genes: EMLEAOCG_02982

13. IMP dehydrogenase, EC 1.1.1.205
   H2O + IMP(2-) + NAD(1-) => hydron + NADH(2-) + 5'-xanthylate(2-)  (cytosol)
   Genes: EMLEAOCG_00501

14. GMP synthase, EC 6.3.5.2
   ATP(4-) + L-glutamine + H2O + 5'-xanthylate(2-) => adenosine 5'-monophosphate(2-) + L-glutamate(1-) + guanosine 5'-monophosphate(2-) + 2 hydron + diphosphate(3-)  (cytosol)
   Genes: EMLEAOCG_00502

15. adenylsuccinate lyase, EC 4.3.2.2
   N(6)-(1,2-dicarboxylatoethyl)-AMP(4-) <=> adenosine 5'-monophosphate(2-) + fumarate(2-)  (cytosol)
   Genes: EMLEAOCG_02104

16. adenylosuccinate lyase, EC 4.3.2.2
   SAICAR(4-) <=> 5-amino-1-(5-phospho-D-ribosyl)imidazole-4-carboxamide(2-) + fumarate(2-)  (cytosol)
   Genes: EMLEAOCG_02104

17. Fumarate dependent DHORD, EC 1.3.98.1
   (S)-dihydroorotate + fumarate(2-) => orotate + succinate(2-)  (cytosol)

18. orotate phosphoribosyltransferase, EC 2.4.2.10
   orotidine 5'-phosphate(3-) + diphosphate(3-) <=> orotate + 5-O-phosphonato-alpha-D-ribofuranosyl diphosphate(5-)  (cytosol)
   Genes: EMLEAOCG_04394

19. glutamine phosphoribosyldiphosphate amidotransferase, EC 2.4.2.14
   L-glutamine + H2O + 5-O-phosphonato-alpha-D-ribofuranosyl diphosphate(5-) => L-glutamate(1-) + diphosphate(3-) + 5-phospho-beta-D-ribosylaminium(1-)  (cytosol)
   Genes: EMLEAOCG_00719

20. GMP synthase, EC 6.3.5.2
   ATP(4-) + ammonium + 5'-xanthylate(2-) => adenosine 5'-monophosphate(2-) + guanosine 5'-monophosphate(2-) + 2 hydron + diphosphate(3-)  (cytosol)
   Genes: EMLEAOCG_00502

21. adenylosuccinate synthase, EC 6.3.4.4
   L-aspartate(1-) + GTP(4-) + IMP(2-) => N(6)-(1,2-dicarboxylatoethyl)-AMP(4-) + GDP(3-) + 2 hydron + phosphate  (cytosol)
   Genes: EMLEAOCG_03737

22. dihydroorotic acid (menaquinone-8)
   (S)-dihydroorotate + menaquinone-8 => menaquinol-8 + orotate  (cytosol)
   Genes: EMLEAOCG_02515

23. dihydoorotic acid dehydrogenase (quinone8)
   (S)-dihydroorotate + ubiquinone-8 => orotate + ubiquinol-8  (cytosol)
   Genes: EMLEAOCG_02515

24. CTP synthase (glutamine), EC 6.3.4.2
   ATP(4-) + L-glutamine + H2O + UTP(4-) => ADP(3-) + CTP(4-) + L-glutamate(1-) + 2 hydron + phosphate  (cytosol)
   Genes: EMLEAOCG_00242

25. aspartate carbamoyltransferase, EC 2.1.3.2
   L-aspartate(1-) + carbamoyl phosphate(2-) => N-carbamoyl-L-aspartate(2-) + hydron + phosphate  (cytosol)
   Genes: (EMLEAOCG_03670 and EMLEAOCG_03669) or EMLEAOCG_03669

26. phosphoribosylaminoimidazolesuccinocarboxamide synthase, EC 6.3.2.6
   5-amino-1-(5-phosphonato-D-ribosyl)imidazole-4-carboxylate + L-aspartate(1-) + ATP(4-) => SAICAR(4-) + ADP(3-) + hydron + phosphate  (cytosol)
   Genes: EMLEAOCG_00536

27. yUMP synthetase
   D-ribofuranose 5-phosphate(2-) + uracil <=> H2O + pseudouridine 5'-phosphate(2-)  (cytosol)
   Genes: EMLEAOCG_00855

28. pseudouridine kinase
   ATP(4-) + pseudouridine => ADP(3-) + hydron + pseudouridine 5'-phosphate(2-)  (cytosol)
   Genes: EMLEAOCG_00854

29. Purine Nucleoside Phorphoramidase
   N(epsilon)-(5'-guanylyl)-N(alpha)-acetyl-L-lysine methyl ester(1-) + H2O => guanosine 5'-monophosphate(2-) + N(alpha)-acetyl-L-lysine methyl ester(1+)  (cytosol)
   Genes: EMLEAOCG_02197